# Exopolysaccharide biosynthesis - Methylocystis sp. SB2
KEGG pathway mesz00543
Organism: Methylocystis sp. SB2 (Prokaryotes > Bacteria > Alphaproteobacteria > Methylocystis)
Derived from the reference map by orthology, which does not show that the pathway is active here.
Only part of this genome's gene assignments is listed here.
Class: Metabolism > Glycan biosynthesis and metabolism

[Genes]
LNB28_06015: serine acetyltransferase [K00640; EC 2.3.1.30]
cysE (LNB28_08255): serine O-acetyltransferase [K00640; EC 2.3.1.30]
LNB28_12440: serine acetyltransferase [K00640; EC 2.3.1.30]
